One subsystem of Path2Models BMID000000142118, a genome-scale metabolic model of Sinorhizobium meliloti GR4: 4 reactions and 7 genes.
The model assigns no subsystems; reactions are grouped by the KEGG pathway of their KEGG reaction, so a group may be only a fragment of its pathway. Arrows are two-way because the pipeline did not curate directions.

1. dTDP-6-deoxy-L-talose:NADP+ 4-oxidoreductase, EC 1.1.1.133, 1.1.1.134
   H(+) + dTDP-4-dehydro-6-deoxy-L-mannose(2-) + NADPH ⇌ NADP(+) + dTDP-6-deoxy-beta-L-mannose  (intracellular)
   Genes: C770_RS29105

2. dTDP-4-dehydro-6-deoxy-D-glucose 3,5-epimerase, EC 5.1.3.13
   dTDP-4-dehydro-6-deoxy-L-mannose(2-) ⇌ dTDP-4-dehydro-6-deoxy-alpha-D-glucose  (intracellular)
   Genes: C770_RS27510 or C770_RS29115

3. dTDPglucose 4,6-hydro-lyase, EC 4.2.1.46
   H2O + dTDP-4-dehydro-6-deoxy-alpha-D-glucose ⇌ dTDP-alpha-D-glucose  (intracellular)
   Genes: C770_RS29110 or C770_RS31495 or C770_RS32510

4. dTTP:alpha-D-glucose-1-phosphate thymidylyltransferase, EC 2.7.7.24, 2.7.7.33
   H(+) + diphosphate(3-) + dTDP-alpha-D-glucose ⇌ H(+) + dTTP(3-) + alpha-D-glucose 1-phosphate(2-)  (intracellular)
   Genes: C770_RS29120

Subsystem: Polyketide sugar unit biosynthesis